One subsystem of Model Exported from COBRA Toolbox (CarolinSchulte/bacteroid-metabolism), a genome-scale metabolic model of an organism or community that the file does not name: 17 reactions and 17 genes.

1. L-O-Phosphoserine phosphohydrolase, EC 3.1.3.3
   H2O + phosphoserine => Phosphate + L-Serine  (cytosol_0)
   Genes: RL_RS16745
   Note: SerB essential for growth on minimal media according to Wheatley e al. 2017

2. serine hydroxymethyltransferase- SHMT, EC 2.1.2.1
   H2O + Glycine + 5-10-Methylenetetrahydrofolate <=> L-Serine + Tetrahydrofolate  (cytosol_0)
   Genes: RL_RS08395
   Note: GlyA detected in bacteroid proteome; insertions cause growth defects on minimal media according to Wheatley et al. 2017

3. serine O-acetyltransferase, EC 2.3.1.30
   Acetyl-CoA + L-Serine => CoA + O-Acetyl-L-serine  (cytosol_0)
   Genes: RL_RS11450

4. S-aminomethyldihydrolipoylprotein:(6S)-tetrahydrofolate, EC 2.1.2.10
   Tetrahydrofolate + S-Aminomethyldihydrolipoylprotein => NH3 + 5-10-Methylenetetrahydrofolate + Dihydrolipolprotein  (cytosol_0)
   Genes: RL_RS13255
   Note: GcvT detected in bacteroid proteome

5. dihydrolipoylprotein:NAD+ oxidoreductase, EC 1.8.1.4
   NAD + Dihydrolipolprotein <=> NADH + H+ + Lipoylprotein  (cytosol_0)
   Genes: RL_RS11630 and RL_RS22840
   Note: LpdA1 and LpdA2 detected in bacteroid proteome; insertions in both genes cause growth defects on minimal media according to Wheatley et al. 2017

6. glycine:lipoylprotein oxidoreductase (decarboxylating and, EC 1.4.4.2
   Glycine + H+ + Lipoylprotein => CO2 + S-Aminomethyldihydrolipoylprotein  (cytosol_0)
   Genes: RL_RS13265
   Note: GcvP detected in bacteroid proteome

7. 3-phospho-glycerate dehydrogenase, EC 1.1.1.95
   NAD + 3-Phosphoglycerate <=> NADH + H+ + 3-Phosphonooxypyruvate  (cytosol_0)
   Genes: RL_RS20430
   Note: Protein detected in bacteroid proteome; gene essential for growth on minimal media according to Wheatley et al. 2017

8. phosphoserine aminotransferase, EC 2.6.1.52
   2-Oxoglutarate + phosphoserine <=> L-Glutamate + 3-Phosphonooxypyruvate  (cytosol_0)
   Genes: RL_RS20435
   Note: SerC detected in bacteroid proteome; gene essential for growth on minimal media according to Wheatley et al. 2017

9. homoserine dehydrogenase, EC 1.1.1.3
   NAD + L-Homoserine <=> NADH + H+ + L-Aspartate4-semialdehyde  (cytosol_0)
   Genes: RL_RS10880
   Note: Hom1 identified in bacteroid proteome; gene essential for growth on minimal media according to Wheatley et al. 2017

10. homoserine kinase, EC 2.7.1.39
   ATP + L-Homoserine => ADP + H+ + O-Phospho-L-homoserine  (cytosol_0)
   Genes: RL_RS05355
   Note: ThrB identified in bacteroid proteome; gene essential for growth on minimal media according to Wheatley et al. 2017

11. threonine synthase, EC 4.2.3.1
   H2O + O-Phospho-L-homoserine => Phosphate + L-Threonine  (cytosol_0)
   Genes: RL_RS05510
   Note: gene essential for growth on minimal media according to Wheatley et al. 2017

12. L-Threonine acetaldehyde-lyase, EC 4.1.2.5
   L-Threonine <=> Glycine + Acetaldehyde  (cytosol_0)
   Genes: RL_RS21085
   Note: LtaE detected in bacteroid proteome

13. Succinyl-CoA:glycine C-succinyl-transferase(decarboxylating), EC 2.3.1.29
   Acetyl-CoA + Glycine <=> CoA + L-2-Amino-acetoacetate  (cytosol_0)
   Genes: RL_RS17545
   Note: Kbl detected in bacteroid proteome

14. L-Threonine:NAD+ oxidoreductase, EC 1.1.1.103
   NAD + L-Threonine <=> NADH + H+ + L-2-Amino-acetoacetate  (cytosol_0)
   Genes: RL_RS17540
   Note: Tdh detected in bacteroid proteome

15. L-2-amino-3-oxobutanoate decarboxylation (spontaneous), EC 1.1.1.381
   H+ + L-2-Amino-acetoacetate => CO2 + Aminoacetone  (cytosol_0)
   Genes: none (spontaneous)

16. Aminoacetone:oxygen oxidoreductase(deaminating)(flavin-containing), EC 1.4.3.21
   H2O + O2 + Aminoacetone => NH3 + H2O2 + 2-Oxopropanal  (cytosol_0)
   Genes: RL_RS15680

17. threonine dehydratase, EC 4.3.1.19
   L-Threonine => NH3 + 2-Oxobutyrate  (cytosol_0)
   Genes: RL_RS20910
   Note: TdcB1 detected in bacteroid proteome

Genes: RL_RS17545, RL_RS16745, RL_RS21085, RL_RS08395, RL_RS20910, RL_RS17540, RL_RS20430, RL_RS15680, RL_RS20435, RL_RS13265, RL_RS11630, RL_RS22840, RL_RS13255, RL_RS11450, RL_RS10880, RL_RS05355, RL_RS05510

Subsystem: Glycine, serine, threonine metabolism